One subsystem of AGORA 1.03 Brevibacterium linens BL2, a genome-scale metabolic model of Brevibacterium linens BL2: 30 reactions and 31 genes.

1. 4-amino-4-deoxychorismate synthase, EC 2.6.1.85
   chorismate + L-glutamine → 4-amino-4-deoxychorismate + L-glutamate(1-)  (cytosol)
   Genes: 321955.3.peg.476

2. 4-aminobenzoate synthase, EC 4.1.3.38
   4-amino-4-deoxychorismate → 4-Aminobenzoate + H+ + pyruvate  (cytosol)
   Genes: 321955.3.peg.476

3. dihydropteroate synthase
   2-Amino-4-hydroxy-6-hydroxymethyl-7,8-dihydropteridine + 4-Aminobenzoate → Dihydropteroate + H2O  (cytosol)
   Genes: g.878.peg.1473

4. dihydrofolate synthase, EC 6.3.2.12, 6.3.2.17
   ATP + Dihydropteroate + L-glutamate(1-) → ADP + 7,8-Dihydrofolate + H+ + phosphate  (cytosol)
   Genes: 321955.3.peg.3392

5. dihydrofolate reductase
   7,8-Dihydrofolate + NADP+ ⇌ Folate + NADPH  (cytosol)
   Genes: g.878.peg.1559 or g.878.peg.3977 or g.878.peg.1745 or g.878.peg.2329 or g.878.peg.3653 or g.878.peg.161 or g.878.peg.3435

6. Dihydrofolate Reductase, EC 1.5.1.3
   7,8-Dihydrofolate + H+ + NADPH ⇌ NADP+ + 5,6,7,8-Tetrahydrofolate  (cytosol)
   Genes: 321955.3.peg.3167 or 321955.3.peg.3731 or 321955.3.peg.381 or 321955.3.peg.522

7. Folylpolyglutamate Synthetase
   ATP + 4 L-glutamate(1-) + 5,6,7,8-Tetrahydrofolate → pentaglutamyl folate (THF) + ADP + 3 H2O + H+ + phosphate  (cytosol)
   Genes: 321955.3.peg.3392

8. TetrahydrofolateL-glutamate gamma-ligase (ADP-forming), EC 6.3.2.17
   ATP + L-glutamate(1-) + 5,6,7,8-Tetrahydrofolate → ADP + H+ + phosphate + Tetrahydrofolyl-[Glu](2)  (cytosol)
   Genes: g.878.peg.1981 and g.878.peg.1981

9. Formate-Tetrahydrofolate Ligase
   ATP + Formate + 5,6,7,8-Tetrahydrofolate → 10-Formyltetrahydrofolate + ADP + phosphate  (cytosol)
   Genes: g.878.peg.160

10. Folylpolyglutamate Synthetase (10Fthf)
   10-Formyltetrahydrofolate + ATP + 4 L-glutamate(1-) → 10-formyltetrahydrofolate-[Glu](5) + ADP + 3 H2O + H+ + phosphate  (cytosol)
   Genes: g.878.peg.1981 and g.878.peg.1981

11. formyltetrahydrofolate deformylase, EC 3.5.1.10
   10-Formyltetrahydrofolate + H2O → Formate + H+ + 5,6,7,8-Tetrahydrofolate  (cytosol)
   Genes: g.878.peg.2622 or g.878.peg.1200

12. Glutamate formiminotransferase (EC 2.1.2.5) @ Glutamate formyltransferase
   5-Formiminotetrahydrofolate + L-glutamate(1-) ⇌ N-Formimidoyl-L-glutamate + H+ + 5,6,7,8-Tetrahydrofolate  (cytosol)
   Genes: g.878.peg.650

13. Glycine Cleavage System, EC 1.4.4.2, 1.8.1.4, 2.1.2.10
   Glycine + NAD+ + 5,6,7,8-Tetrahydrofolate → CO2 + 5,10-Methylenetetrahydrofolate + NADH + Ammonium  (cytosol)
   Genes: g.878.peg.1053

14. methylenetetrahydrofolate reductase NADPH2
   5-Methyltetrahydrofolate + NADP+ ⇌ 2 H+ + 5,10-Methylenetetrahydrofolate + NADPH  (cytosol)
   Genes: g.878.peg.1470 or g.878.peg.2629

15. Methylenetetrahydrofolate Dehydrogenase (NADP), EC 1.5.1.5
   5,10-Methylenetetrahydrofolate + NADP+ ⇌ 5,10-Methenyltetrahydrofolate + NADPH  (cytosol)
   Genes: g.878.peg.2480 and g.878.peg.2480

16. aminomethyltransferase
   5-formyltetrahydrofolate(2-) + H+ ⇌ H2O + 5,10-Methenyltetrahydrofolate  (cytosol)
   Genes: g.878.peg.1053

17. Methenyltetrahydrofolate Cyclohydrolase, EC 1.5.1.15, 3.5.4.9
   H2O + 5,10-Methenyltetrahydrofolate ⇌ 10-Formyltetrahydrofolate + H+  (cytosol)
   Genes: g.878.peg.160 or (g.878.peg.2480 and g.878.peg.2480)

18. 5-Methyltetrahydrofolate:NAD+ Oxidoreductase / Ec:1.5.1.20
   5-Methyltetrahydrofolate + NAD+ ⇌ 2 H+ + 5,10-Methylenetetrahydrofolate + NADH  (cytosol)
   Genes: g.878.peg.1470 or g.878.peg.2629

19. dihydropteroate synthase, EC 2.5.1.15
   4-Aminobenzoate + 6-hydroxymethyl-dihydropterin pyrophosphate → Dihydropteroate + Diphosphate  (cytosol)
   Genes: 321955.3.peg.2368 or 321955.3.peg.2535

20. dihydropteroate synthase, EC 2.5.1.15
   2-Amino-4-hydroxy-6-hydroxymethyl-7,8-dihydropteridine diphosphate + 4-Aminobenzoate → Dihydropteroate + Diphosphate  (cytosol)
   Genes: g.878.peg.1473

21. alkaline phosphatase (Dihydroneopterin), EC 3.1.3.1
   7,8-dihydroneopterin 3-triphosphate(4-) + 3 H2O → Dihydroneopterin + 2 H+ + 3 phosphate  (cytosol)
   Genes: g.878.peg.488

22. dihydroneopterin aldolase
   Dihydroneopterin → 2-Amino-4-hydroxy-6-hydroxymethyl-7,8-dihydropteridine + glycolaldehyde  (cytosol)
   Genes: g.878.peg.1250

23. 2-amino-4-hydroxy-6-hydroxymethyldihydropteridine diphosphokinase
   2-Amino-4-hydroxy-6-hydroxymethyl-7,8-dihydropteridine + ATP → 2-Amino-4-hydroxy-6-hydroxymethyl-7,8-dihydropteridine diphosphate + AMP + H+  (cytosol)
   Genes: g.878.peg.1250

24. dihydroneopterin aldolase
   Dihydroneopterin → 6-hydroxymethyl dihydropterin + glycolaldehyde  (cytosol)
   Genes: 321955.3.peg.2536

25. 6-hydroxymethyl-dihydropterin pyrophosphokinase, EC 2.7.6.3
   6-hydroxymethyl dihydropterin + ATP → 6-hydroxymethyl-dihydropterin pyrophosphate + AMP + H+  (cytosol)
   Genes: 321955.3.peg.2536

26. 5-Formethyltetrahydrofolate Cyclo-Ligase, EC 6.3.3.2
   5-formyltetrahydrofolate(2-) + ATP → ADP + 5,10-Methenyltetrahydrofolate + phosphate  (cytosol)
   Genes: g.878.peg.3308 or g.878.peg.1557

27. GTP 7, 8-8, 9-Dihydrolase, EC 3.5.4.16
   GTP + H2O → Formamidopyrimidine nucleoside triphosphate  (cytosol)
   Genes: g.878.peg.400

28. Formamidopyrimidine Nucleoside Triphosphate 7, 8-8, 9-Dihydrolase, EC 3.5.4.16
   Formamidopyrimidine nucleoside triphosphate + H2O → 2,5-Diaminopyrimidine nucleoside triphosphate + Formate + H+  (cytosol)
   Genes: g.878.peg.400

29. GTP 7, 8-8, 9-Dihydrolase, EC 3.5.4.16
   2,5-Diaminopyrimidine nucleoside triphosphate → 2,5-Diamino-6-(5-triphosphoryl-3,4-trihydroxy-2-oxopentyl)- amino-4-oxopyrimidine  (cytosol)
   Genes: g.878.peg.400

30. 2-Amino-4-Hydroxy-6- (Erythro-1, 2, 3-Trihydroxypropyl) Dihydropteridine Triphosphate 7, 8-8, 9-Dihydrolase, EC 3.5.4.16
   7,8-dihydroneopterin 3-triphosphate(4-) + H2O → 2,5-Diamino-6-(5-triphosphoryl-3,4-trihydroxy-2-oxopentyl)- amino-4-oxopyrimidine  (cytosol)
   Genes: g.878.peg.400

Genes: 321955.3.peg.476, g.878.peg.488, g.878.peg.1559, g.878.peg.3977, g.878.peg.1745, g.878.peg.2329, g.878.peg.3653, g.878.peg.161, g.878.peg.3435, 321955.3.peg.3167, 321955.3.peg.3731, 321955.3.peg.381, 321955.3.peg.522, 321955.3.peg.3392, g.878.peg.1250, 321955.3.peg.2536, g.878.peg.1473, 321955.3.peg.2368, 321955.3.peg.2535, g.878.peg.1053, g.878.peg.1981, g.878.peg.3308, g.878.peg.1557, g.878.peg.2622, g.878.peg.1200, g.878.peg.160, g.878.peg.650, g.878.peg.1470, g.878.peg.2629, g.878.peg.2480, g.878.peg.400

Subsystem: Folate metabolism